# Sulfur cycle - Helicobacter pylori UM037
KEGG pathway hpyi01320
Organism: Helicobacter pylori UM037 (Prokaryotes > Bacteria > Campylobacterota > Helicobacter)
Derived from the reference map by orthology, which does not show that the pathway is active here.
Class: Pathway map

[Reactions]
  Hydrogen sulfide => L-Cysteine. O-Acetyl-L-serine + Hydrogen sulfide <=> L-Cysteine + Acetate (R00897, EC 2.5.1.47). Catalysed by cysteine synthase: K750_09480.

[Modules complete in this genome]
  Cysteine biosynthesis, serine => cysteine (M00021)
